Fatty acid biosynthesis in an organism or community that the file does not name
Subsystem of new_model_v2 (LewisLabUCSD/celegans_reconciliation), a genome-scale metabolic model of an organism or community that the file does not name. It holds 3 reactions and 3 genes.

1. Acetyl-CoA:carbon-dioxide ligase (ADP-forming); biotin-carboxyl-carrier-protein:carbon-dioxide ligase (ADP-forming)
   ATP + Acetyl-CoA + Bicarbonate <=> ADP + H+ + Phosphate + Malonyl-CoA  (cytosol)
   Genes: T28F3.5 or W09B6.1

2. fatty acid synthetase (palmitate, n-C16:0)
   20 H+ + 14 NADPH + Acetyl-CoA + 7 Malonyl-CoA => 6 H2O + 7 CO2 + 14 NADP+ + 8 CoA + Hexadecanoate (n-C16:0)  (cytosol)
   Genes: F32H2.5

3. fatty acid synthetase (n-C14:0)
   17 H+ + 12 NADPH + Acetyl-CoA + 6 Malonyl-CoA => 5 H2O + 6 CO2 + 12 NADP+ + 7 CoA + tetradecanoate (n-C14:0)  (cytosol)
   Genes: F32H2.5